84112.3 (emmamglass/PATHGENN), a genome-scale metabolic model of Eggerthella lenta: subsystems with one or two reactions
The model file names no subsystems; reactions are grouped by the subsystem or pathway that their identifiers have in BiGG, VMH, KEGG or MetaCyc, so a group may be only a fragment of its pathway.
The model names genes by KEGG entries, such as ntd:EGO55_06310. These are probably homologs, not this organism's own genes.

1. rxn07573, EC 1.1.1.-
   3-Oxostearoyl-CoA + NADPH + H+ <=> 3-Hydroxystearoyl-CoA + NADP  (cytosol)
   Genes: ntd:EGO55_06310 or hsf:HLASA_1545 or miq:B5D77_10445 or ele:Elen_0359 or ele:Elen_1987 or amah:DLM_3067 or sbh:SBI_06472
Subsystem: Biosynthesis of unsaturated fatty acids

1. S-Methyl-5'-Thioadenosine Amidohydrolase, EC 3.5.4.31
   5-Methylthioadenosine + H2O + H+ <=> 5'-Deoxy-5'-methylthioinosine + NH3  (cytosol)
   Genes: bsj:UP17_20420 or ele:Elen_2834 or dsd:GD606_07515 or suam:BOO69_20330 or apre:CNX65_14640 or roa:Pd630_LPD02146 or ele:Elen_2226
Subsystem: S-methyl-5'-thioadenosine degradation III

1. epsilon-Caprolactone lactonohydrolase, EC 3.1.1.-, 3.1.1.17
   2-Oxepanone + H2O => 6-Hydroxyhexanoate + H+  (cytosol)
   Genes: kphy:AOZ06_24390 or lmoi:VV02_16325 or lmoi:VV02_08280 or bcai:K788_0005715
2. dicarboxylate acyl-coa dehydrogenase (c6:0), EC 1.3.99.-
   5-Carboxy-2-pentenoyl-CoA + FADH2 => Adipyl-CoA + FAD  (cytosol)
   Genes: bon:A361_14570
Subsystem: Caprolactam degradation

1. Carbonic acid hydro-lyase, EC 4.2.1.1
   H2CO3 + H+ <=> H2O + CO2  (cytosol)
   Genes: ele:Elen_0397 or alg:AQULUS_11450
Subsystem: cyanate degradation

1. Udp-N-Acetyl-D-Glucosamine:Undecaprenyl-Phosphate N-Acetyl-D-Glucosamine Phosphotransferase, EC 2.7.8.33
   UDP-N-acetylglucosamine + Undecaprenylphosphate <=> UMP + Undecaprenyl diphospho N-acetyl-glucosamine  (cytosol)
   Genes: bun:Bun01g_12450 or ddt:AAY81_04420
Subsystem: enterobacterial common antigen biosynthesis

1. D-Chiro-Inositol:Nad+ Oxidoreductase, EC 1.1.1.18, 1.1.1.369
   (+)-chiro-inositol + NAD <=> (2R,3R,4S,5S,6R)-2,3,4,5,6-pentahydroxycyclohexanone + NADH + H+  (cytosol)
   Genes: agv:OJF2_43990
Subsystem: Inositol phosphate metabolism

1. ATP:molybdopterin adenylyltransferase, EC 2.7.7.75
   Molybdopterin + ATP <=> 5'-O-{[({[(5aR,8R,9aR)-2-amino-4-oxo-6-sulfanyl-7-sulfido-3,5,5a,8,9a,10-hexahydro-4H-pyrano[3,2-g]pteridin-8-yl]methoxy}phosphinato)oxy]phosphinato}adenosine + PPi  (cytosol)
   Genes: ele:Elen_2791 or toc:Toce_0276 or rpne:NCTC8284_03738
2. Adenylyl-Molybdopterin:Molybdate Molybdate Transferase (Amp-Forming), EC 2.10.1.1
   Molybdate + 5'-O-{[({[(5aR,8R,9aR)-2-amino-4-oxo-6-sulfanyl-7-sulfido-3,5,5a,8,9a,10-hexahydro-4H-pyrano[3,2-g]pteridin-8-yl]methoxy}phosphinato)oxy]phosphinato}adenosine + H+ <=> Mo-molybdopterin + H2O + AMP  (cytosol)
   Genes: lxl:KDY119_02433 or aai:AARI_04680 or ele:Elen_1118 or swo:Swol_0801 or ele:Elen_2792 or iva:Isova_2221
Subsystem: molybdenum cofactor biosynthesis

1. Phosphoenolpyruvate:glycerone phosphotransferase, EC 2.7.1.121
   Glycerone + Phosphoenolpyruvate => Glycerone-phosphate + Pyruvate  (cytosol)
   Genes: ele:Elen_1229 or ele:Elen_1228
Subsystem: glycerol degradation V

1. 1-deoxy-1-imino-D-erythrose 4-phosphate synthase, EC 2.2.1.1
   Aminofructose 6-phosphate + ribose-5-phosphate <=> Iminoerythrose 4-phosphate + Sedoheptulose7-phosphate  (cytosol)
   Genes: ele:Elen_1998 or ele:Elen_1997
Subsystem: Biosynthesis of ansamycins

1. Transketolase, Putative, EC 2.2.1.1
   D-fructose-6-phosphate + Glyceraldehyde3-phosphate <=> D-Xylulose5-phosphate + D-Erythrose4-phosphate  (cytosol)
   Genes: ele:Elen_1998 or ele:Elen_1997
2. Sedoheptulose 1,7-Bisphosphate D-Glyceraldehyde-3-Phosphate-Lyase, EC 4.1.2.-, 4.1.2.13
   Glycerone-phosphate + D-Erythrose4-phosphate <=> Sedoheptulose 1,7-bisphosphate  (cytosol)
   Genes: ele:Elen_2983 or ele:Elen_1230
Subsystem: Carbon fixation in photosynthetic organisms

1. Acrylamidase, EC 3.5.1.4
   Acrylamide + H2O => Acrylate + NH3  (cytosol)
   Genes: ele:Elen_2928 or ele:Elen_2995 or ele:Elen_0762 or lagg:B0E33_10030
Subsystem: Styrene degradation

1. Propionate--Coa Ligase, EC 6.2.1.1, 6.2.1.17
   ATP + CoA + Propionate => PPi + AMP + H+ + Propionyl-CoA  (cytosol)
   Genes: ele:Elen_1701 or ele:Elen_0706 or ele:Elen_1708 or rch:RUM_09930
Subsystem: beta-alanine biosynthesis II

1. GDPmannose:dolichyl-phosphate O-beta-D-mannosyltransferase, EC 2.4.1.83
   Dolichyl phosphate + H+ + GDP-mannose <=> Dolichyl phosphate D-mannose + GDP  (cytosol)
   Genes: nph:NP_4658A or pvn:A7sIIA15_02430 or mem:Memar_1468 or dalk:DSCA_11400
Subsystem: N-Glycan biosynthesis

1. FMN reductase, EC 1.5.1.-, 1.5.1.29, 1.5.1.38
   NADPH + FMN + H+ <=> NADP + FMNH2  (cytosol)
   Genes: cfon:HZU75_16575 or mpl:Mpal_1083 or chrm:FYK34_11905 or dho:Dia5BBH33_16730
2. FMNH2:NAD+ oxidoreductase, EC 1.5.1.-, 1.5.1.29, 1.5.1.39
   NAD + FMNH2 <=> NADH + FMN + H+  (cytosol)
   Genes: ceh:CEW89_04060 or chrm:FYK34_11905 or dho:Dia5BBH33_16730 or ldb:Ldb2060
Subsystem: Butirosin and neomycin biosynthesis

1. Sulfatide sulfohydrolase, EC 3.1.6.1, 3.1.6.8
   Sulfatide + H2O <=> Cerebroside + Sulfate + H+  (cytosol)
   Genes: vir:X953_15095
Subsystem: Sphingolipid metabolism

1. Estrone 3-sulfate sulfohydrolase, EC 3.1.6.1, 3.1.6.2
   Estrone 3-sulfate + H2O => Estrone + Sulfate + H+  (cytosol)
   Genes: vir:X953_15095
Subsystem: Steroid hormone biosynthesis

1. L-Galactose:Nad+ 1-Oxidoreductase, EC 1.1.1.122, 1.1.1.316
   L-Galactose + NAD <=> L-Galactono-1,4-lactone + NADH + H+  (cytosol)
   Genes: luo:HHL09_13855 or cfh:C1707_22945
2. D-Glucuronolactone:NAD+ oxidoreductase, EC 1.2.1.3
   Glucurone + 2 H2O + NAD <=> D-Glucarate + NADH + 3 H+  (cytosol)
   Genes: ele:Elen_1838 or ele:Elen_2479
Subsystem: Ascorbate and aldarate metabolism

1. Alcohol:Nad+ Oxidoreductase, EC 1.1.1.1
   (2-Naphthyl)methanol + NAD <=> 2-Naphthaldehyde + NADH + H+  (cytosol)
   Genes: ele:Elen_2478
2. 1-Hydroxymethylnaphthalene:Nad+ Oxidoreductase, EC 1.1.1.1
   1-Naphthalenemethanol + NAD <=> 1-Naphthaldehyde + NADH + H+  (cytosol)
   Genes: ele:Elen_2478
Subsystem: Naphthalene degradation

1. Retinol Dehydrogenase, EC 1.1.1.1, 1.1.1.105
   Retinol + NAD <=> Retinal + NADH + H+  (cytosol)
   Genes: ele:Elen_2478
Subsystem: Retinol metabolism

1. Glu-Trna(Gln):L-Glutamine Amido-Ligase(Adp-Forming), EC 6.3.5.7
   Glu-tRNA(Gln) + H2O + ATP + L-Glutamine <=> Gln-tRNA(Gln) + ADP + Phosphate + L-Glutamate + H+  (cytosol)
   Genes: ele:Elen_1073 or ele:Elen_1072 or ele:Elen_1074
2. Asp-tRNA(Asn):L-glutamine amido-ligase (ADP-forming), EC 6.3.5.6
   Asn-tRNA(Asn) + ADP + Phosphate + L-Glutamate + 2 H+ <=> Asp-tRNA(Asn) + H2O + ATP + L-Glutamine  (cytosol)
   Genes: ele:Elen_1073 or ele:Elen_1072 or ele:Elen_1074
Subsystem: Aminoacyl-tRNA biosynthesis

1. 3-hydroxy-5-methylhex-4-enoyl-CoA hydro-lyase, EC 4.2.1.-, 4.2.1.17
   (2E)-5-Methylhexa-2,4-dienoyl-CoA + H2O <=> 3-Hydroxy-5-methylhex-4-enoyl-CoA  (cytosol)
   Genes: aoi:AORI_2198
Subsystem: Geraniol degradation

1. Atech2, EC 4.2.1.119, 4.2.1.17, 4.2.1.55
   3-Hydroxybutanoyl-CoA <=> H2O + Crotonyl-CoA  (cytosol)
   Genes: aoi:AORI_2198
Subsystem: unsaturated, even numbered fatty acid beta-oxidation

1. Dtdp-3-Amino-3,4,6-Trideoxy-D-Glucose:2-Oxoglutarate Aminotransferase, EC 2.6.1.-
   dTDP-3-oxo-4,6-dideoxy-D-glucose + L-Glutamate <=> dTDP-3-amino-3,4,6-trideoxy-D-glucose + 2-Oxoglutarate  (cytosol)
   Genes: ahg:AHOG_15460
Subsystem: Polyketide sugar unit biosynthesis

1. N-Acetyl-D-galactosaminyl-(N-acetylneuraminyl)-D-galactosyl-D- glucosylceramide N-acetylhexosaminohydrolase, EC 3.2.1.52
   GM2 + H2O <=> N-Acetyl-beta-D-galactosamine + GM3  (cytosol)
   Genes: pje:CRM71_02445 or fgg:FSB75_00750
Subsystem: Glycosphingolipid biosynthesis - ganglio series

1. R07385, EC 3.1.4.4
   Plasmenylethanolamine + H2O <=> 2-Acyl-1-(1-alkenyl)-sn-glycero-3-phosphate + H+ + Aminoethanol  (cytosol)
   Genes: hoh:Hoch_3786
Subsystem: Ether lipid metabolism

1. Chloroacetic acid halidohydrolase, EC 3.8.1.2, 3.8.1.3
   H2O + Chloroacetic acid <=> H+ + Cl- + Glycolate  (cytosol)
   Genes: hhd:HBHAL_1980
Subsystem: Chlorocyclohexane and chlorobenzene degradation

1. Atp:3'-Dephospho-Coa 5-Triphosphoribosyltransferase, EC 2.4.2.52, 2.7.8.25
   ATP + Dephospho-CoA <=> 2'-(5''-triphosphoribosyl)-3'-dephospho-CoA + Adenine  (cytosol)
   Genes: auh:AWM75_07060
Subsystem: citrate lyase activation

1. (E)-cinnamoyl-CoA:(R)-phenyllactate CoA-transferase, EC 2.8.3.17
   (E)-Cinnamoyl-CoA + PLCT <=> (R)-Phenyllactyl-CoA + H+ + (E)-Cinnamate  (cytosol)
   Genes: cld:CLSPO_c34120 or cby:CLM_3725 or pcol:F1325_16665
Subsystem: Tropane, piperidine and pyridine alkaloid biosynthesis

1. Glutathione: 15-HPETE oxidoreductase, EC 1.11.1.9
   15(S)-HPETE + 2 GSH => 15(S)-HETE + H2O + Oxidized glutathione  (cytosol)
   Genes: ele:Elen_2679
2. Glutathione: 5-HPETE oxidoreductase, EC 1.11.1.9
   5(S)-HPETE + 2 GSH => 5-HETE + H2O + Oxidized glutathione  (cytosol)
   Genes: ele:Elen_2679
Subsystem: Arachidonic acid metabolism

1. 3-Hydroxybutanoate:Nad+ Oxidoreductase, Glyoxysome, EC 1.1.1.30
   (R)-3-Hydroxybutanoate + NAD <=> Acetoacetate + NADH + H+  (cytosol)
   Genes: pus:CKA81_11025
Subsystem: Synthesis and degradation of ketone bodies

1. O3-Acetyl-L-serine acetate-lyase (adding hydrogen sulfide), EC 2.5.1.47
   O-Acetyl-L-serine + Selenide <=> Selenocysteine + Acetate  (cytosol)
   Genes: ele:Elen_2286
Subsystem: superpathway of seleno-compound metabolism

1. acetyl-CoA:dTDP-3-amino-3,6-dideoxy-alpha-D-galactopyranose 3-N-acetyltransferase, EC 2.3.1.197
   dTDP-3-amino-3,6-dideoxy-alpha-D-galactopyranose + Acetyl-CoA => dTDP-3-N-acetyl-alpha-D-fucosamine + CoA + H+  (cytosol)
   Genes: ag:AAS55721
Subsystem: dTDP-3-acetamido-alpha-D-fucose biosynthesis

1. aryl-ester hydrolase, EC 3.1.1.-, 3.1.1.2
   H2O + 4-Hydroxyphenylacetate <=> Acetate + Quinol  (cytosol)
Subsystem: Bisphenol degradation

1. phosphomevalonate decarboxylase
   5-phosphomevalonate + H+ => Isopentenyl phosphate + H2O + CO2  (cytosol)
Subsystem: mevalonate pathway II (archaea)

1. rxn41427_c, EC 2.8.1.m
   3 H+ + H2S + L-Aspartate4-semialdehyde + 2 Reduced-ferredoxins <=> H2O + Homocysteine + 2 Oxidized-ferredoxins  (cytosol)
Subsystem: L-methionine biosynthesis IV (archaea)

1. RXN-9458.ce
   2 Fe2+ [extracellular] <=> 2 Fe2+ [cytosol]
Subsystem: iron reduction and absorption

1. L-Lysine:2-Oxoglutarate 6-Aminotransferase
   2-Oxoglutarate + L-Lysine <=> Allysine + L-Glutamate  (cytosol)
Subsystem: L-lysine degradation VI

1. Indoleamine 2,3-Dioxygenase, EC 1.13.11.11, 1.13.11.52
   O2 + L-Tryptophan => N-formyl-L-kynurenine  (cytosol)
2. Formylkynureninase, EC 3.5.1.9
   N-formyl-L-kynurenine + H2O <=> Kynurenine + Formate + H+  (cytosol)
Subsystem: NAD de novo biosynthesis II (from tryptophan)

1. acyl-[acyl-carrier-protein] synthetase  (n-C10:0), EC 6.2.1.20
   Decanoate + ATP + ACP <=> PPi + AMP + H+ + Decanoyl-ACP  (cytosol)
Subsystem: 9-decynoate biosynthesis

1. nitrate transport in via nitrite antiport
   Nitrate [extracellular] + Nitrite [extracellular] <=> Nitrite [cytosol] + Nitrate [cytosol]
Subsystem: nitrate reduction I (denitrification)

1. Farnesyl Diphosphate:Isopentenyl Diphosphate Farnesyl Cistransferase, EC 2.5.1.-
   Isopentenyldiphosphate + Farnesyldiphosphate => trans,trans,cis-Geranylgeranyl diphosphate + PPi + H+  (cytosol)
Subsystem: rubber biosynthesis

1. Udp-N-Acetyl-D-Mannosamine:N-Acetyl-Beta-D-Glucosaminyldiphosphoundecaprenol Beta-1,4-N-Acetylmannosaminyltransferase, EC 2.4.1.187
   Undecaprenyl diphospho N-acetyl-glucosamine + UDP-N-acetyl-D-mannosamine <=> N-Acetyl-beta-D-mannosaminyl-1,4-N-acetyl-D- glucosaminyldiphosphoundecaprenol + UDP  (cytosol)
Subsystem: poly(ribitol phosphate) wall teichoic acid biosynthesis I (B. subtilis)

1. L-Aspartate-4-Semialdehyde Hydro-Lyase (Adding Pyruvate And Cyclizing), EC 4.2.1.52
   Pyruvate + L-Aspartate4-semialdehyde => Dihydrodipicolinate + 2 H2O + H+  (cytosol)
Subsystem: L-lysine biosynthesis I

1. L-kynurenine hydrolase, EC 3.7.1.3
   H2O + Kynurenine => L-Alanine + H+ + Anthranilate  (cytosol)
Subsystem: superpathway of aromatic compound degradation via 3-oxoadipate

1. benzene-1,4-diol synthase, EC 3.5.4.-
   p-Aminophenol + H2O + H+ <=> NH3 + Quinol  (cytosol)
Subsystem: 4-aminophenol degradation

1. 2Keto-4Methyl-Pentanoate-Dehydrog-Rxn.M, EC 1.2.1.25
   NAD + CoA + 4MOP <=> NADH + CO2 + Isovaleryl-CoA  (cytosol)
Subsystem: L-leucine degradation I

1. L-Alpha-Aminoadipate Delta-Semialdehyde:Nad+ Oxidoreductase, EC 1.2.1.31
   H2O + Allysine + NAD(P)+ <=> 2 H+ + L-2-Aminoadipate + NADH-P-OR-NOP  (cytosol)
Subsystem: L-lysine degradation XI (mammalian)

1. Malonyl-[Acyl-Carrier-Protein] Carboxy-Lyase, EC 2.3.1.-, 2.3.1.41, 4.1.1.-
   Malonyl-acyl-carrierprotein- <=> CO2 + Acetyl-ACP  (cytosol)
Subsystem: superpathway of fatty acid biosynthesis initiation (E. coli)

1. D-glucose transport in via proton symport
   D-Glucose [extracellular] + H+ [extracellular] <=> D-Glucose [cytosol] + H+ [cytosol]
Subsystem: 1,3-propanediol biosynthesis (engineered)

1. Reduced Flavodoxin:Dinitrogen Oxidoreductase (Atp-Hydrolysing), EC 1.19.6.1
   6 Reduced-flavodoxins + H2O + ATP + 7 H+ + N2 <=> 6 Oxidized-flavodoxins + ADP + Phosphate + 2 NH3  (cytosol)
Subsystem: nitrogen fixation II (flavodoxin)

1. NITROGENASE-RXN, EC 1.18.6.1
   16 H2O + 16 ATP + N2 + 8 Reduced-ferredoxins <=> 16 ADP + 16 Phosphate + 2 NH3 + 6 H+ + H2 + 8 Oxidized-ferredoxins  (cytosol)
Subsystem: nitrogen fixation I (ferredoxin)

1. R09996
   2 NO <=> O2 + N2  (cytosol)
Subsystem: nitrite-dependent anaerobic methane oxidation